AGORA2 Escherichia coli ONT H33 str C48 93: Glutamate metabolism
Organism: Escherichia coli ONT H33 str C48 93
11 reactions and 20 genes.

- D-Glutamate <=> L-glutamate in the cytosol. glutamate racemase (EC 5.1.1.3), encoded by 1090930.3.4100.peg. MetaNetX MNXR31606.
- 4-Aminobutanoate + 2-Oxoglutarate <=> L-glutamate + Succinic semialdehyde in the cytosol. 4-aminobutyrate transaminase (EC 2.6.1.19), encoded by C4893_RS10295 or C4893_RS16990. MetaNetX MNXR30569.
- 2-Oxoglutarate + L-alanine <=> L-glutamate + Pyruvate in the cytosol. L-Alanine Transaminase (EC 2.6.1.2), encoded by 1090930.3.2384.peg. Rhea 19456; KEGG R00258; MetaNetX MNXR95698.
- ATP + L-glutamate + Ammonium => ADP + L-glutamine + H+ + phosphate in the cytosol. Glutamine Synthetase (EC 6.3.1.2), encoded by 1090930.3.3993_18.peg. Rhea 16172; KEGG R00253; MetaNetX MNXR100024.
- L-glutamine + H2O => L-glutamate + Ammonium in the cytosol. glutaminase (EC 1.4.1.13, 1.4.7.1, 3.5.1.2, 3.5.1.38, 4.3.3.6, 6.3.4.2, 6.3.5.2, 6.3.5.4, 6.3.5.5), encoded by 1090930.3.4750.peg or 1090930.3.495.peg. Rhea 15892; KEGG R00256; MetaNetX MNXR100030.
- L-glutamate + H+ => 4-Aminobutanoate + CO2 in the cytosol. Glutamate Decarboxylase (EC 4.1.1.15), encoded by C4893_RS00445 or C4893_RS05840 or C4893_RS05845 or C4893_RS00640. Rhea 17788; KEGG R00261; MetaNetX MNXR95942.
- L-glutamate + H2O + NADP+ <=> 2-Oxoglutarate + H+ + NADPH + Ammonium in the cytosol. glutamate dehydrogenase (NADP) (EC 1.4.1.4), encoded by 1090930.3.4732_8.peg. MetaNetX MNXR82980.
- 2 L-glutamate + NADP+ <=> 2-Oxoglutarate + L-glutamine + H+ + NADPH in the cytosol. L-Glutamate:NADP+ oxidoreductase (transaminating) (EC 1.4.1.13), encoded by (C4893_RS10415 or C4893_RS07280) and (C4893_RS07285 or C4893_RS00115). MetaNetX MNXR31609.
- 2-Oxoglutarate + L-glutamine + H+ + NADH => 2 L-glutamate + NAD+ in the cytosol. glutamate synthase (NADH2) (EC 1.4.1.13), encoded by 1090930.3.2877_2.peg or 1090930.3.3309_1.peg or 1090930.3.3310_2.peg. MetaNetX MNXR31608.
- 1-Pyrroline-5-carboxylate + 2 H2O + NAD+ => L-glutamate + H+ + NADH in the cytosol. 1-pyrroline-5-carboxylate dehydrogenase (EC 1.5.1.12), encoded by C4893_RS18770. MetaNetX MNXR69619.
- L-Glutamate 5-semialdehyde + H2O + NAD+ => L-glutamate + 2 H+ + NADH in the cytosol. 1-pyrroline-5-carboxylate dehydrogenase (EC 1.5.1.12), encoded by C4893_RS18770. MetaNetX MNXR32297.

Genes: C4893_RS10295, C4893_RS16990, 1090930.3.2384.peg, 1090930.3.3993_18.peg, C4893_RS00445, C4893_RS05840, C4893_RS05845, C4893_RS00640, 1090930.3.4732_8.peg, 1090930.3.4750.peg, 1090930.3.495.peg, C4893_RS10415, C4893_RS07280, C4893_RS07285, C4893_RS00115, 1090930.3.4100.peg, 1090930.3.2877_2.peg, 1090930.3.3309_1.peg, 1090930.3.3310_2.peg, C4893_RS18770